One subsystem of Anabaena_sp__PCC_7108_net_KBase_model (jackmeersman/ComputationalBiologyResearch), a genome-scale metabolic model of Anabaena sp. PCC 7108: 6 reactions and 11 genes.
The model file names no subsystems; reactions are grouped by the subsystem or pathway that their identifiers have in BiGG, VMH, KEGG or MetaCyc, so a group may be only a fragment of its pathway.

1. 5 oxo L proline amidohydrolase ATP hydrolysing, EC 3.5.2.9
   2 H2O + ATP + 5-Oxoproline -> ADP + Phosphate + L-Glutamate + H+  (cytosol_0)
   Genes: kb|g.32082.CDS.5215

2. glutathione gamma glutamylaminopeptidase, EC 2.3.2.2, 3.4.19.13
   H2O + GSH <-> L-Glutamate + Cys-Gly  (cytosol_0)
   Genes: kb|g.32082.CDS.5174

3. L cysteinylglycine dipeptidase, EC 3.4.11.1, 3.4.11.2, 3.4.11.23
   H2O + Cys-Gly <-> Glycine + L-Cysteine  (cytosol_0)
   Genes: ((kb|g.32082.CDS.394 or kb|g.32082.CDS.1776)) or ((kb|g.32082.CDS.323))

4. gamma-L-Glutamyl-L-cysteine:glycine ligase (ADP-forming), EC 6.3.2.3
   ATP + Glycine + gamma-Glutamylcysteine -> ADP + Phosphate + GSH + H+  (cytosol_0)
   Genes: kb|g.32082.CDS.118

5. glutathione:NADP+ oxidoreductase, EC 1.6.4.2, 1.8.1.7
   NADP + 2 GSH <-> NADPH + H+ + Oxidized glutathione  (cytosol_0)
   Genes: kb|g.32082.CDS.4710

6. Thiosulfate:thiol sulfurtransferase, EC 2.8.1.3
   2 GSH + H2S2O3 <-> H+ + Sulfite + Oxidized glutathione + H2S  (cytosol_0)
   Genes: kb|g.32082.CDS.2880 or kb|g.32082.CDS.2449 or kb|g.32082.CDS.640 or kb|g.32082.CDS.3767

Subsystem: Glutathione metabolism